Cardiolipin Biosynthesis CL(18:0/18:3(9Z,12Z,15Z)/20:0/20:3(5Z,8Z,11Z)) (SMP0084667, PW085685)

Organism: Caenorhabditis elegans
Category: Metabolite Pathway / Metabolic

Steps:
1. NADH + Dihydroxyacetone phosphate + Hydrogen Ion => NAD + Glycerol 3-phosphate; catalyst: Glycerol-3-phosphate dehydrogenase [NAD(+)], cytoplasmic (gpdh-2)
2. Stearoyl-CoA + Glycerol 3-phosphate => Coenzyme A + LPA(18:0/0:0); catalyst: Probable glycerol-3-phosphate acyltransferase, mitochondrial (acl-6)
3. LPA(18:0/0:0) + alpha-Linolenoyl-CoA => Coenzyme A + PA(18:0/18:3(9Z,12Z,15Z)); catalyst: Putative 1-acyl-sn-glycerol-3-phosphate acyltransferase acl-1 (acl-1)
4. Transport: PA(18:0/18:3(9Z,12Z,15Z)) [Mitochondrial Outer Membrane] => PA(18:0/18:3(9Z,12Z,15Z)) [Mitochondrial Inner Membrane]
5. PA(18:0/18:3(9Z,12Z,15Z)) + Cytidine triphosphate => CDP-DG(18:0/18:3(9Z,12Z,15Z)) + Pyrophosphate; catalyst: Phosphatidate cytidylyltransferase (cdgs-1); EC 2.7.7.41
6. CDP-DG(18:0/18:3(9Z,12Z,15Z)) + Glycerol 3-phosphate => Cytidine monophosphate + PGP(18:0/18:3(9Z,12Z,15Z)); catalyst: CDP-diacylglycerol--glycerol-3-phosphate 3-phosphatidyltransferase (pgs-1); EC 2.7.8.5
7. Water + PGP(18:0/18:3(9Z,12Z,15Z)) => Phosphate + PG(18:0/18:3(9Z,12Z,15Z)); catalyst: Uncharacterized protein (F13D11.3)
8. PG(18:0/18:3(9Z,12Z,15Z)) + CDP-DG(20:0/20:3(5Z,8Z,11Z)) => Cytidine monophosphate + CL(18:0/18:3(9Z,12Z,15Z)/20:0/20:3(5Z,8Z,11Z)); catalyst: Probable cardiolipin synthase (CMP-forming) (crls-1)

Linked pathways:
Glycolysis via Dihydroxyacetone phosphate

Proteins:
Probable glycerol-3-phosphate dehydrogenase 2 (gpdh-2, P34517); Probable cardiolipin synthase (CMP-forming) (crls-1, O01916); Uncharacterized protein (F13D11.3, Q19388); CDP-diacylglycerol--glycerol-3-phosphate 3-phosphatidyltransferase (pgs-1, Q9BL79); Phosphatidate cytidylyltransferase (cdgs-1, P53439); Putative 1-acyl-sn-glycerol-3-phosphate acyltransferase acl-1 (acl-1, Q93841); Probable glycerol-3-phosphate acyltransferase, mitochondrial (acl-6, Q22949)

Metabolites:
CDP-DG(18:0/18:3(9Z,12Z,15Z)); CDP-DG(20:0/20:3(5Z,8Z,11Z)); CL(18:0/18:3(9Z,12Z,15Z)/20:0/20:3(5Z,8Z,11Z)); Coenzyme A; Cytidine monophosphate; Cytidine triphosphate; Dihydroxyacetone phosphate; Glycerol 3-phosphate; Hydrogen Ion; LPA(18:0/0:0); NAD; NADH; PA(18:0/18:3(9Z,12Z,15Z)); PG(18:0/18:3(9Z,12Z,15Z)); PGP(18:0/18:3(9Z,12Z,15Z)); Phosphate; Pyrophosphate; Stearoyl-CoA; Water; alpha-Linolenoyl-CoA

Description:
Cardiolipin (CL) is an important component of the inner mitochondrial membrane where it constitutes about 20% of the total lipid composition. It is essential for the optimal function of numerous enzymes that are involved in mitochondrial energy metabolism (Wikipedia). Cardiolipin biosynthesis occurs mainly in the mitochondria, but there also exists an alternative synthesis route for CDP-diacylglycerol that takes place in the endoplasmic reticulum. This second route may supplement this pathway. All membrane-localized enzymes are coloured dark green in the image. First, dihydroxyacetone phosphate (or glycerone phosphate) from glycolysis is used by the cytosolic enzyme glycerol-3-phosphate dehydrogenase [NAD(+)] to synthesize sn-glycerol 3-phosphate. Second, the mitochondrial outer membrane enzyme glycerol-3-phosphate acyltransferase esterifies an acyl-group to the sn-1 position of sn-glycerol 3-phosphate to form 1-acyl-sn-glycerol 3-phosphate (lysophosphatidic acid or LPA). Third, the enzyme 1-acyl-sn-glycerol-3-phosphate acyltransferase converts LPA into phosphatidic acid (PA or 1,2-diacyl-sn-glycerol 3-phosphate) by esterifying an acyl-group to the sn-2 position of the glycerol backbone. PA is then transferred to the inner mitochondrial membrane to continue cardiolipin synthesis. Fourth, magnesium-dependent phosphatidate cytidylyltransferase catalyzes the conversion of PA into CDP-diacylglycerol. Fifth, CDP-diacylglycerol--glycerol-3-phosphate 3-phosphatidyltransferase synthesizes phosphatidylglycerophosphate (PGP). Sixth, phosphatidylglycerophosphatase and protein-tyrosine phosphatase dephosphorylates PGP to form phosphatidylglycerol (PG). Last, cardiolipin synthase catalyzes the synthesis of cardiolipin by transferring a phosphatidyl group from a second CDP-diacylglycerol to PG.

References:
PMID 22409430, PMID 28978773, PMID 26121959, PMID 7906398, PMID 9851916, PMID 24449268